KBase model GCF_000764535.1: Tryptophan metabolism
Organism: Sphingomonas taxi
3 reactions and 3 genes.
The model file names no subsystems; reactions are grouped by the subsystem or pathway that their identifiers have in BiGG, VMH, KEGG or MetaCyc, so a group may be only a fragment of its pathway.

1. L-Tryptophan:oxygen 2-oxidoreductase(decarboxylating) (rxn00479_c0), EC 1.13.12.3
   O2 + L-Tryptophan -> H2O + CO2 + Indole-3-acetamide  (cytosol)
   Genes: MC45_RS14405

2. 3-Hydroxy-L-kynurenine hydrolase (rxn01930_c0), EC 3.7.1.3
   H2O + 3-Hydroxy-L-kynurenine -> L-Alanine + H+ + 3-Hydroxyanthranilate  (cytosol)
   Genes: MC45_RS11670

3. L-tryptophan:oxygen 2,3-oxidoreductase (decyclizing) (rxn00478_c0), EC 1.13.11.11, 1.13.11.52
   O2 + L-Tryptophan -> N-Formylkynurenine  (cytosol)
   Genes: MC45_RS04075

Genes: MC45_RS14405, MC45_RS11670, MC45_RS04075